Murein Recycling in an organism or community that the file does not name
Subsystem of SRR9206217.asm1 (Gibbons-Lab/2021_microbiome_course_data), a genome-scale metabolic model of an organism or community that the file does not name. It holds 26 reactions and 13 genes.
The model file names no subsystems; reactions are grouped by the subsystem or pathway that their identifiers have in BiGG, VMH, KEGG or MetaCyc, so a group may be only a fragment of its pathway.

- L-alanine-L-glutamate + H2O → L-Alanine + L-Glutamate in the cytosol. L-alanyl-gamma-L-glutamate peptidase (EC 3.4.13.18), encoded by k141_143_23. Rhea 29335, 29336; MetaNetX MNXR101011.
- H2O + Two disacharide linked murein units, pentapeptide crosslinked tetrapeptide (A2pm->D-ala) (middle of chain) → Two linked disacharide pentapeptide and tetrapeptide murein units (uncrosslinked, middle of chain) in the periplasm. Murein D,D-endopeptidase (murein5px4p) (periplasm), encoded by k141_57_7. MetaNetX MNXR101436.
- H2O + Three disacharide linked murein units (tetrapeptide crosslinked tetrapeptide (A2pm->D-ala) & tetrapeptide corsslinked tetrapeptide (A2pm->D-ala)) (middle of chain) → Three disacharide linked murein units (tetrapeptide crosslinked tetrapeptide (A2pm->D-ala), one uncrosslinked tetrapaptide) (middle of chain) in the periplasm. Murein D,D-endopeptidase (murein4px4px4p) (periplasm), encoded by k141_57_7. MetaNetX MNXR143211.
- Three disacharide linked murein units (tetrapeptide crosslinked tetrapeptide (A2pm->D-ala), one uncrosslinked tetrapaptide) (middle of chain) → N-Acetyl-D-glucosamine(anhydrous)N-Acetylmuramyl-tetrapeptide + Two disacharide linked murein units, tetrapeptide corsslinked tetrapeptide (A2pm->D-ala) (middle of chain) in the periplasm. Murein lytic transglycosylase (murein4px4p4p) (periplasm), encoded by k141_88_76. MetaNetX MNXR143248.
- N-Acetyl-D-glucosamine(anhydrous)N-Acetylmuramyl-tetrapeptide + H2O → L-alanine-D-glutamate-meso-2,6-diaminoheptanedioate-D-alanine + N-Acetyl-D-glucosamine(anhydrous)N-Acetylmuramic acid in the periplasm. N-Acetyl-D-glucosamine(anhydrous)N-Acetylmuramyl-tetrapeptide amidase (periplasm), encoded by k141_91_2. MetaNetX MNXR95546.
- L-alanine-D-glutamate-meso-2,6-diaminoheptanedioate-D-alanine [periplasm] + ATP [cytosol] + H2O [cytosol] → L-alanine-D-glutamate-meso-2,6-diaminoheptanedioate-D-alanine [cytosol] + ADP [cytosol] + H+ [cytosol] + Phosphate [cytosol]. Tetrapeptide (LalaDgluMdapDala) transport via ABC system (periplasm), no gene assigned. MetaNetX MNXR95050.
- L-alanine-D-glutamate-meso-2,6-diaminoheptanedioate-D-alanine + H2O → L-alanine-D-glutamate-meso-2,6-diaminoheptanedioate + D-Alanine in the cytosol. Tetrapeptide L,D-carboxypeptidase, encoded by k141_68_12. MetaNetX MNXR95049.
- L-alanine-D-glutamate-meso-2,6-diaminoheptanedioate + ATP + UDP-N-acetylmuramate → ADP + H+ + Phosphate + UDP-N-acetylmuramoyl-L-alanyl-D-gamma-glutamyl-meso-2,6-diaminopimelate in the cytosol. UDP-N-acetylmuramate:L-alanyl-gamma-D-glutamyl-meso-diaminopimelate ligase, encoded by k141_114_39. MetaNetX MNXR143440.
- L-alanine-D-glutamate-meso-2,6-diaminoheptanedioate-D-alanine + ATP + UDP-N-acetylmuramate → ADP + H+ + Phosphate + UDP-N-acetylmuramoyl-L-alanyl-D-gamma-glutamyl-meso-2,6-diaminopimelate-D-alanine in the cytosol. UDP-N-acetylmuramate:L-alanyl-gamma-D-glutamyl-meso-diaminopimelate-D-alanine ligase, encoded by k141_114_39. MetaNetX MNXR143441.
- H2O + UDP-N-acetylmuramoyl-L-alanyl-D-gamma-glutamyl-meso-2,6-diaminopimelate-D-alanine → D-Alanine + UDP-N-acetylmuramoyl-L-alanyl-D-gamma-glutamyl-meso-2,6-diaminopimelate in the cytosol. UDP-N-acetylmuramoyl-L-alanyl-D-gamma-glutamyl-meso-2,6-diaminopimelate-D-alanine L,D-carboxypeptidase, encoded by k141_68_12. MetaNetX MNXR105116.
- N-Acetyl-D-glucosamine(anhydrous)N-Acetylmuramic acid [periplasm] + H+ [periplasm] → N-Acetyl-D-glucosamine(anhydrous)N-Acetylmuramic acid [cytosol] + H+ [cytosol]. GlcNAc-anhMurNAc transport in via proton symport (periplasm), no gene assigned. MetaNetX MNXR95555.
- N-Acetyl-D-glucosamine(anhydrous)N-Acetylmuramic acid + H2O → N-Acetyl-D-glucosamine + 1,6-anhydrous-N-Acetylmuramate in the cytosol. N-Acetyl-D-glucosamine(anhydrous)N-Acetylmuramyl beta -1,4-N-acetylglucosaminidase, encoded by k141_129_30 or k141_147_136 or k141_93_5. MetaNetX MNXR95550.
- N-Acetyl-D-glucosamine + ATP → N-Acetyl-D-glucosamine 6-phosphate + ADP + H+ in the cytosol. N-acetylglucosamine kinase (EC 2.7.1.59), encoded by k141_41_61. Rhea 17417, 17418; KEGG R01201; MetaNetX MNXR95249.
- 1,6-anhydrous-N-Acetylmuramate + ATP + H2O → N-acetylmuramate 6-phosphate + ADP + H+ in the cytosol. 1,6-anhydrous-N-Acetylmuramate kinase, no gene assigned. MetaNetX MNXR95840.
- N-Acetyl-D-glucosamine(anhydrous)N-Acetylmuramyl-tetrapeptide [periplasm] + H+ [periplasm] → N-Acetyl-D-glucosamine(anhydrous)N-Acetylmuramyl-tetrapeptide [cytosol] + H+ [cytosol]. GlcNAc-anhMurNAc tetrapeptide transport in via proton symport (periplasm), no gene assigned. MetaNetX MNXR95549.
- N-Acetyl-D-glucosamine(anhydrous)N-Acetylmuramyl-tetrapeptide + H2O → D-Alanine + N-Acetyl-D-glucosamine(anhydrous)N-Acetylmuramyl-tripeptide in the cytosol. N-Acetyl-D-glucosamine(anhydrous)N-Acetylmuramyl-tetrapeptide L,D-carboxypeptidase, encoded by k141_68_12. MetaNetX MNXR95547.
- N-Acetyl-D-glucosamine(anhydrous)N-Acetylmuramyl-tripeptide + H2O → N-Acetyl-D-glucosamine + 1,6-anhydrous-N-Acetylmuramyl-tripeptide in the cytosol. N-Acetyl-D-glucosamine(anhydrous)N-Acetylmuramyl-tripeptide beta -1,4-N-acetylglucosaminidase, encoded by k141_129_30 or k141_147_136 or k141_93_5. MetaNetX MNXR95544.
- 1,6-anhydrous-N-Acetylmuramyl-tripeptide + H2O → L-alanine-D-glutamate-meso-2,6-diaminoheptanedioate + 1,6-anhydrous-N-Acetylmuramate in the cytosol. Anhydrous-N-Acetylmuramyl-tripeptide amidase, no gene assigned. MetaNetX MNXR95792.
- N-Acetyl-D-glucosamine(anhydrous)N-Acetylmuramyl-tetrapeptide + H2O → N-Acetyl-D-glucosamine + 1,6-anhydrous-N-Acetylmuramyl-tetrapeptide in the cytosol. N-Acetyl-D-glucosamine(anhydrous)N-Acetylmuramyl-tetrapeptide beta -1,4-N-acetylglucosaminidase, encoded by k141_129_30 or k141_147_136 or k141_93_5. MetaNetX MNXR95548.
- 1,6-anhydrous-N-Acetylmuramyl-tetrapeptide + H2O → D-Alanine + 1,6-anhydrous-N-Acetylmuramyl-tripeptide in the cytosol. Anhydrous-N-Acetylmuramyl-tetrapeptide L,D-carboxypeptidase, encoded by k141_68_12. MetaNetX MNXR95794.
- H2O + Two disacharide linked murein units, tetrapeptide corsslinked tetrapeptide (A2pm->D-ala) (middle of chain) → Two linked disacharide tetrapeptide murein units (uncrosslinked, middle of chain) in the periplasm. Murein D,D-endopeptidase (murein4px4p) (periplasm), encoded by k141_57_7. MetaNetX MNXR143210.
- Two linked disacharide tetrapeptide murein units (uncrosslinked, middle of chain) → 2 N-Acetyl-D-glucosamine(anhydrous)N-Acetylmuramyl-tetrapeptide in the periplasm. Murein lytic transglycosylase (murein4p4p) (periplasm), encoded by k141_88_76. MetaNetX MNXR143245.
- H2O + Two disacharide linked murein units, pentapeptide corsslinked tripeptide (A2pm->A2pm) (middle of chain) → Two linked disacharide pentapeptide and tripeptide murein units (uncrosslinked, middle of chain) in the periplasm. Murein L,D-endopeptidase (murein5px3p) (periplasm), encoded by k141_36_11 or k141_50_8 or k141_79_15. MetaNetX MNXR143243.
- Two linked disacharide tetrapeptide and tripeptide murein units (uncrosslinked, middle of chain) → N-Acetyl-D-glucosamine(anhydrous)N-Acetylmuramyl-tripeptide + N-Acetyl-D-glucosamine(anhydrous)N-Acetylmuramyl-tetrapeptide in the periplasm. Murein lytic transglycosylase (murein4p3p) (periplasm), encoded by k141_88_76. MetaNetX MNXR143246.
- N-Acetyl-D-glucosamine(anhydrous)N-Acetylmuramyl-tripeptide + H2O → L-alanine-D-glutamate-meso-2,6-diaminoheptanedioate + N-Acetyl-D-glucosamine(anhydrous)N-Acetylmuramic acid in the periplasm. N-Acetyl-D-glucosamine(anhydrous)N-Acetylmuramyl-tripeptide amidase (periplasm), encoded by k141_91_2. MetaNetX MNXR95543.
- Two linked disacharide tripeptide murein units (uncrosslinked, middle of chain) → 2 N-Acetyl-D-glucosamine(anhydrous)N-Acetylmuramyl-tripeptide in the periplasm. Murein lytic transglycosylase (murein3p3p) (periplasm), encoded by k141_88_76. MetaNetX MNXR143247.